Purine synthesis in Enterococcus faecium VAN 342
Subsystem of AGORA2 Enterococcus faecium VAN 342, a genome-scale metabolic model of Enterococcus faecium VAN 342, version 2.01. It holds 11 reactions and 12 genes.

1. adenylsuccinate lyase, EC 4.3.2.2
   N6-(1,2-Dicarboxyethyl)-AMP ⇌ AMP + Fumarate  (cytosol)
   Genes: SKY_RS08640

2. adenylosuccinate lyase, EC 4.3.2.2
   (S)-2-[5-Amino-1-(5-phospho-D-ribosyl)imidazole-4-carboxamido]succinate ⇌ 5-Amino-1-(5-Phospho-D-ribosyl)imidazole-4-carboxamide + Fumarate  (cytosol)
   Genes: SKY_RS08640

3. Phosphoribosylaminoimidazolecarboxamide Formyltransferase, EC 2.1.2.3
   10-Formyltetrahydrofolate + 5-Amino-1-(5-Phospho-D-ribosyl)imidazole-4-carboxamide ⇌ 5-Formamido-1-(5-phospho-D-ribosyl)imidazole-4-carboxamide + 5,6,7,8-Tetrahydrofolate  (cytosol)
   Genes: 1157470.3.2441_12.peg

4. IMP Cyclohydrolase, EC 2.1.2.3, 3.5.4.10
   H2O + IMP ⇌ 5-Formamido-1-(5-phospho-D-ribosyl)imidazole-4-carboxamide  (cytosol)
   Genes: 1157470.3.2441_12.peg

5. Glutamine Phosphoribosyldiphosphate Amidotransferase, EC 2.4.2.14
   L-glutamine + H2O + 5-Phospho-alpha-D-ribose 1-diphosphate → L-glutamate + Diphosphate + 5-Phospho-beta-D-ribosylamine  (cytosol)
   Genes: 1157470.3.2444.peg

6. phosphoribosylglycinamide synthetase, EC 6.3.4.13
   ATP + Glycine + 5-Phospho-beta-D-ribosylamine → ADP + N1-(5-Phospho-D-ribosyl)glycinamide + H+ + phosphate  (cytosol)
   Genes: 1157470.3.2440.peg

7. phosphoribosylglycinamide formyltransferase, irreversible, EC 2.1.2.2
   10-Formyltetrahydrofolate + N1-(5-Phospho-D-ribosyl)glycinamide → N2-Formyl-N1-(5-phospho-D-ribosyl)glycinamide + H+ + 5,6,7,8-Tetrahydrofolate  (cytosol)
   Genes: 1157470.3.2442_3.peg

8. Phosphoribosylformylglycinamidine Synthase, EC 6.3.5.3
   ATP + N2-Formyl-N1-(5-phospho-D-ribosyl)glycinamide + L-glutamine + H2O → ADP + 2-(Formamido)-N1-(5-phospho-D-ribosyl)acetamidine + L-glutamate + H+ + phosphate  (cytosol)
   Genes: 1157470.3.2445_5.peg or 1157470.3.2446_6.peg or 1157470.3.2447_7.peg

9. phosphoribosylaminoimidazole synthase, EC 6.3.3.1
   ATP + 2-(Formamido)-N1-(5-phospho-D-ribosyl)acetamidine → ADP + 5-amino-1-(5-phospho-D-ribosyl)imidazole + 2 H+ + phosphate  (cytosol)
   Genes: 1157470.3.2443_8.peg

10. Phosphoribosylaminoimidazole carboxylase, EC 4.1.1.21
   5-amino-1-(5-phospho-D-ribosyl)imidazole + ATP + Bicarbonate → 5-amino-1-(5-phospho-D-ribosyl)imidazole-4-carboxylate + ADP + H+ + phosphate  (cytosol)
   Genes: 1157470.3.2451_9.peg or 1157470.3.2452_22.peg

11. phosphoribosylaminoimidazolesuccinocarboxamide synthase, EC 6.3.2.6
   5-amino-1-(5-phospho-D-ribosyl)imidazole-4-carboxylate + L-aspartate + ATP → (S)-2-[5-Amino-1-(5-phospho-D-ribosyl)imidazole-4-carboxamido]succinate + ADP + H+ + phosphate  (cytosol)
   Genes: 1157470.3.2448_10.peg